# alpha-Linolenic acid metabolism - Achromobacter sp. E1
KEGG pathway achm00592
Organism: Achromobacter sp. E1 (Prokaryotes > Bacteria > Betaproteobacteria > Achromobacter)
Genes are placed on KEGG's reference pathway by orthology. The organism may not use every step.
Only part of this genome's gene assignments is listed here.
Class: Metabolism > Lipid metabolism

Reactions:
* 3-Oxo-OPC8-CoA => OPC6-CoA. OPC6-CoA + Acetyl-CoA <=> CoA + 3-Oxo-OPC8-CoA (R07891, EC 2.3.1.16). Catalysed by acetyl-CoA acyltransferase: V6V88_15210.
* 3-Oxo-OPC6-CoA => OPC4-CoA. OPC4-CoA + Acetyl-CoA <=> CoA + 3-Oxo-OPC6-CoA (R07895, EC 2.3.1.16). Catalysed by acetyl-CoA acyltransferase: V6V88_15210.
* 3-Oxo-OPC4-CoA => (+)-7-Isojasmonic acid CoA. (+)-7-Isojasmonic acid CoA + Acetyl-CoA <=> CoA + 3-Oxo-OPC4-CoA (R07899, EC 2.3.1.16). Catalysed by acetyl-CoA acyltransferase: V6V88_15210.
